Path2Models BMID000000140411: D-Arginine and D-ornithine metabolism
Organism: Treponema azotonutricium (strain ATCC BAA-888 / DSM 13862 / ZAS-9)
3 reactions and 1 gene.
The model assigns no subsystems; reactions are grouped by the KEGG pathway of their KEGG reaction, so a group may be only a fragment of its pathway. Arrows are two-way because the pipeline did not curate directions.

- D-argininium(1+) + a 2-oxocarboxylate ⇌ 5-guanidino-2-oxopentanoate + a D-amino acid in the intracellular. D-Arginine:2-oxoglutarate aminotransferase (EC 2.6.1.21), encoded by TREAZ_0725.
- D-ornithinium(1+) + a 2-oxocarboxylate ⇌ 5-amino-2-oxopentanoic acid zwitterion + a D-amino acid in the intracellular. D-Ornithine:2-oxoglutarate aminotransferase (EC 2.6.1.21), encoded by TREAZ_0725.
- NH4(+) + 5-amino-2-oxopentanoic acid zwitterion + hydrogen peroxide ⇌ D-ornithinium(1+) + H2O + dioxygen in the intracellular. D-Ornithine:oxygen oxidoreductase (deaminating) (EC 1.4.3.3), encoded by TREAZ_0725.